# De Novo Triacylglycerol Biosynthesis TG(i-20:0/14:0/19:0) (SMP0111057, PW112100)

Organism: Bos taurus
Category: Metabolic
Propagated by homology from PW040836

## Description
A triglyceride (TG, triacylglycerol, TAG, or triacylglyceride) is an ester derived from glycerol and three fatty acids. Triglycerides are the main constituents of body fat in humans and other animals, as well as vegetable fat. They are also present in the blood to enable the bidirectional transference of adipose fat and blood glucose from the liver, and are a major component of human skin oils (Wikipedia). De novo biosynthesis of triglycerides is also known as the phosphatidic acid pathway, and it is mainly associated with the liver and adipose tissue. All membrane-localized enzymes are coloured dark green in the image. First, dihydroxyacetone phosphate (or glycerone phosphate) from glycolysis is used by the cytosolic enzyme glycerol-3-phosphate dehydrogenase [NAD(+)] to synthesize sn-glycerol 3-phosphate. Second, the mitochondrial outer membrane enzyme glycerol-3-phosphate acyltransferase esterifies an acyl-group to the sn-1 position of sn-glycerol 3-phosphate to form 1-acyl-sn-glycerol 3-phosphate (lysophosphatidic acid or LPA). The next three steps are localized to the endoplasmic reticulum membrane. The enzyme 1-acyl-sn-glycerol-3-phosphate acyltransferase converts LPA into phosphatidic acid (1,2-diacyl-sn-glycerol 3-phosphate) by esterifying an acyl-group to the sn-2 position of the glycerol backbone. Next, magnesium-dependent phosphatidate phosphatase catalyzes the conversion of phosphatidic acid into diacylglycerol. Last, the enzyme diacylglycerol O-acyltransferase synthesizes triacylglycerol from diacylglycerol and a fatty acyl-CoA.

## Steps
1. NADH + Dihydroxyacetone phosphate + Hydrogen Ion => NAD + Glycerol 3-phosphate; enzyme: Glycerol-3-phosphate dehydrogenase [NAD(+)], cytoplasmic (GPD1)
2. Isoeicosanoyl-CoA + Glycerol 3-phosphate => Coenzyme A + LPA(i-20:0/0:0); enzyme: Dihydroxyacetone phosphate acyltransferase (GNPAT)
3. Transport: LPA(i-20:0/0:0) [Mitochondrial Outer Membrane] => LPA(i-20:0/0:0) [Endoplasmic Reticulum Membrane]
4. LPA(i-20:0/0:0) + Tetradecanoyl-CoA => Coenzyme A + PA(i-20:0/14:0); enzyme: 1-acyl-sn-glycerol-3-phosphate acyltransferase alpha (AGPAT1)
5. Water + PA(i-20:0/14:0) => DG(i-20:0/14:0/0:0) + Phosphate; enzyme: Lipin 1 (LPIN1)
6. DG(i-20:0/14:0/0:0) + Nonadecanoyl-CoA => Coenzyme A + TG(i-20:0/14:0/19:0); enzyme: Diacylglycerol O-acyltransferase 1 (DGAT1)

## Linked pathways
Glycolysis via Dihydroxyacetone phosphate

## Proteins
Glycerol-3-phosphate dehydrogenase [NAD(+)], cytoplasmic (GPD1, Q5EA88); Dihydroxyacetone phosphate acyltransferase (GNPAT, A4IF87); Lipin 1 (LPIN1, E1BPE8); Diacylglycerol O-acyltransferase 1 (DGAT1, Q8MK44); 1-acyl-sn-glycerol-3-phosphate acyltransferase alpha (AGPAT1, Q95JH2)

## Metabolites
Coenzyme A; DG(i-20:0/14:0/0:0); Dihydroxyacetone phosphate; Glycerol 3-phosphate; Hydrogen Ion; Isoeicosanoyl-CoA; LPA(i-20:0/0:0); NAD; NADH; Nonadecanoyl-CoA; PA(i-20:0/14:0); Phosphate; TG(i-20:0/14:0/19:0); Tetradecanoyl-CoA; Water

## References
PMID 8944226